Acarbose and validamycin biosynthesis - Lactococcus sp. KTH0-1S
KEGG pathway lakt00525
Organism: Lactococcus sp. KTH0-1S (Prokaryotes > Bacteria > Bacilli > Lactococcus)
Genes are placed on KEGG's reference pathway by orthology. The organism may not use every step.
Only part of this genome's gene assignments is listed here.
Class: Metabolism > Biosynthesis of other secondary metabolites

## Reactions
dTDP-glucose => dTDP-4-oxo-6-deoxy-D-glucose. dTDP-glucose <=> dTDP-4-oxo-6-deoxy-D-glucose + H2O (R06513, EC 4.2.1.46). Catalysed by dTDP-glucose 4,6-dehydratase: rfbB (ACRYLU_00945).
